Pathway: Biosynthesis of secondary metabolites - Streptomyces coelicolor (part 3 of 4)
KEGG pathway sco01110
Organism: Streptomyces coelicolor (Prokaryotes > Bacteria > Actinomycetota > Streptomyces)
Derived from the reference map by orthology, which does not show that the pathway is active here.

Further reactions:
  Acetyl-CoA <=> Malonyl-CoA. ATP + Acetyl-CoA + HCO3- <=> ADP + Orthophosphate + Malonyl-CoA (R00742, EC 6.4.1.2). Catalysed by acetyl-CoA/propionyl-CoA/long-chain acyl-CoA carboxylase, biotin carboxylase, biotin carboxyl carrier protein: SCK13.13c (SCO4921), SCAH10.36c (SCO6271).
  Acetaldehyde <=> Acetate. Acetaldehyde + NAD+ + H2O <=> Acetate + NADH + H+ (R00710, EC 1.2.1.3). Catalysed by aldehyde dehydrogenase (NAD+): SCI30A.27c (SCO1706), SCE9.27c (SCO3420), SCK13.05c (SCO4913), SC9A4.01 (SCO7139).
  Acetate <=> Acetyl-CoA. ATP + Acetate + CoA <=> AMP + Diphosphate + Acetyl-CoA (R00235, EC 6.2.1.1). Catalysed by acetyl-CoA synthetase: SCH5.26 (SCO3563), SC2G5.16 (SCO6195).
  Propanoyl-CoA + Acetyl-CoA <=> 2-Methylacetoacetyl-CoA. Propanoyl-CoA + Acetyl-CoA <=> CoA + 2-Methylacetoacetyl-CoA (R00927, EC 2.3.1.16). Catalysed by acetyl-CoA acyltransferase: 2SCG61.06c, SC1C3.15c.
  cis-beta-D-Glucosyl-2-hydroxycinnamate <=> cis-2-Hydroxycinnamate. cis-beta-D-Glucosyl-2-hydroxycinnamate + H2O <=> cis-2-Hydroxycinnamate + D-Glucose (R04998, EC 3.2.1.21). Catalysed by beta-glucosidase: SCF51A.36 (SCO0458), SC5H4.09c (SCO5685), SCO6597; beta-glucosidase: SCG22.05 (SCO1059), SCC117.04 (SCO2531), 2SCC13.06 (SCO2798), SC1F2.01 (SCO6604), SC5F1.12 (SCO7558).
  Acetaldehyde <=> Acetate. Acetaldehyde + NADP+ + H2O <=> Acetate + NADPH + H+ (R00711, EC 1.2.1.-). Catalysed by aldehyde dehydrogenase: thcA (SCO1174).
  Malonyl-CoA <=> Dodecanoyl-[acyl-carrier protein]. Malonyl-CoA + Acetyl-CoA <=> Dodecanoyl-[acyl-carrier protein] (R11671). Catalysed by 3-oxoacyl-[acyl-carrier protein] reductase: SCF12.09 (SCO0330), fabG3 (SCO1346), SCI28.09c (SCO1815), SCI8.16 (SCO1831), SCE134.03c (SCO3502), SCD35.08c (SCO4501), SCD31.06 (SCO4681), SCAH10.14c (SCO6249), SCAH10.29 (SCO6264), SC5H1.26 (SCO7266), SC8E7.07 (SCO7810); [acyl-carrier-protein] S-malonyltransferase: SC4A7.15; dodecanoy-ACP synthase: SC3F7.08 (SCO5888); dodecanoy-ACP synthase: SC3F7.06c (SCO5886); acyl carrier protein: SC3F7.07c (SCO5887).
  L-Aspartate <=> Oxaloacetate. L-Aspartate + 2-Oxoglutarate <=> Oxaloacetate + L-Glutamate (R00355, EC 2.6.1.1). Catalysed by aspartate aminotransferase: SCD82.16c.
  Phosphoenolpyruvate + Glycerone <=> Pyruvate + Glycerone phosphate (R01012, EC 2.7.1.121). Catalysed by phosphoenolpyruvate---glycerone phosphotransferase subunit DhaK: SC4G1.39c (SCO7073).
  Glycerone phosphate <=> sn-Glycerol 1-phosphate. sn-Glycerol 1-phosphate + NAD+ <=> Glycerone phosphate + NADH + H+ (R05679, EC 1.1.1.261). Catalysed by glycerol-1-phosphate dehydrogenase [NAD(P)+]: SCC88.09c (SCO2598), SC6A5.03 (SCO6754).
  Glycerone phosphate <=> sn-Glycerol 1-phosphate. sn-Glycerol 1-phosphate + NADP+ <=> Glycerone phosphate + NADPH + H+ (R05680, EC 1.1.1.261). Catalysed by glycerol-1-phosphate dehydrogenase [NAD(P)+]: SCC88.09c, SC6A5.03.
  Pyruvate <=> Phosphoenolpyruvate. ATP + Pyruvate <=> ADP + Phosphoenolpyruvate (R00200, EC 2.7.1.40). Catalysed by pyruvate kinase: SC7H2.28c (SCO2014), SC8F4.27c (SCO5423).
  Pyruvate <=> Acetyl-CoA. Pyruvate + CoA + NAD+ <=> Acetyl-CoA + CO2 + NADH + H+ (R00209, EC 1.2.1.104). Catalysed by pyruvate dehydrogenase E1 component subunit alpha: 2SCG18.17c (SCO1270); pyruvate dehydrogenase E1 component: SC5F7.18 (SCO2183), SCC8A.29 (SCO2371), SC4B10.25c (SCO7124); dihydrolipoyl dehydrogenase: SC5F7.21; pyruvate dehydrogenase E2 component (dihydrolipoyllysine-residue acetyltransferase): sucB (SCO2181).
  Pyruvate <=> Acetyl-CoA. 2 Reduced ferredoxin + Acetyl-CoA + CO2 + 2 H+ <=> 2 Oxidized ferredoxin + Pyruvate + CoA (R01196, EC 1.2.7.11). Catalysed by 2-oxoglutarate/2-oxoacid ferredoxin oxidoreductase subunit alpha: SCD20.13c (SCO4595), SCAH10.35c (SCO6270); 2-oxoglutarate/2-oxoacid ferredoxin oxidoreductase subunit beta: SCD20.12c (SCO4594), SCAH10.34c (SCO6269).
  Oxaloacetate <=> Phosphoenolpyruvate. GTP + Oxaloacetate <=> GDP + Phosphoenolpyruvate + CO2 (R00431, EC 4.1.1.32). Catalysed by phosphoenolpyruvate carboxykinase (GTP): 2SCK36.02 (SCO4979).
  Oxaloacetate <=> Phosphoenolpyruvate. ITP + Oxaloacetate <=> IDP + Phosphoenolpyruvate + CO2 (R00726, EC 4.1.1.32). Catalysed by phosphoenolpyruvate carboxykinase (GTP): 2SCK36.02.
  4-Coumarate <=> 4-Hydroxystyrene. 4-Coumarate <=> 4-Hydroxystyrene + CO2 (R02952, EC 4.1.1.102). Catalysed by flavin prenyltransferase: SCD69.12.
  Sinapyl alcohol <=> Syringyl lignin (R03919, EC 1.11.1.21). Catalysed by catalase-peroxidase: cpeB (SCO0560).
  3-(4-Hydroxyphenyl)pyruvate <=> (S)-4-Hydroxymandelate. 3-(4-Hydroxyphenyl)pyruvate + Oxygen <=> (S)-4-Hydroxymandelate + CO2 (R06632, EC 1.13.11.46). Catalysed by 4-hydroxymandelate synthase: SCE63.04 (SCO3229).
  (S)-4-Hydroxymandelate <=> 4-Hydroxyphenylglyoxylate. (S)-4-Hydroxymandelate + Oxygen <=> 4-Hydroxyphenylglyoxylate + Hydrogen peroxide (R06633, EC 1.1.3.46). Catalysed by 4-hydroxymandelate oxidase: SCE63.05 (SCO3228).
  4-Hydroxyphenylglyoxylate <=> L-4-Hydroxyphenylglycine. 4-Hydroxyphenylglyoxylate + L-Tyrosine <=> L-4-Hydroxyphenylglycine + 3-(4-Hydroxyphenyl)pyruvate (R06626, EC 2.6.1.103). Catalysed by (S)-3,5-dihydroxyphenylglycine transaminase: SCE8.20c (SCO3227).
  L-Tyrosine <=> 3,4-Dihydroxy-L-phenylalanine. L-Tyrosine + Oxygen <=> 3,4-Dihydroxy-L-phenylalanine + H2O (R00731, EC 1.14.18.1). Catalysed by tyrosinase: SCC61A.21c (SCO2700).
  L-Tyrosine <=> 3-(4-Hydroxyphenyl)pyruvate. L-Tyrosine + 2-Oxoglutarate <=> 3-(4-Hydroxyphenyl)pyruvate + L-Glutamate (R00734, EC 2.6.1.1, 2.6.1.9). Catalysed by aspartate aminotransferase: SCD82.16c; histidinol-phosphate aminotransferase: SCI39.06, SC4G6.22c, SCD78.11.
  Tyramine <=> Dopamine. Tyramine + Oxygen + NADH + H+ <=> Dopamine + NAD+ + H2O (R02383, EC 1.14.18.1). Catalysed by tyrosinase: SCC61A.21c.
  Coniferyl alcohol <=> Guaiacyl lignin (R02596, EC 1.11.1.21). Catalysed by catalase-peroxidase: cpeB.
  4-Coumaryl alcohol <=> p-Hydroxyphenyl lignin (R04007, EC 1.11.1.21). Catalysed by catalase-peroxidase: cpeB.
  all-trans-Neurosporene <=> beta-Zeacarotene (R04801, EC 5.5.1.19). Catalysed by lycopene beta-cyclase: SCJ12.03c.
  Isopentenyl diphosphate + Geranyl diphosphate <=> 2-cis,6-trans-Farnesyl diphosphate. Geranyl diphosphate + Isopentenyl diphosphate <=> 2-cis,6-trans-Farnesyl diphosphate + Diphosphate (R08528, EC 2.5.1.68). Catalysed by short-chain Z-isoprenyl diphosphate synthase: SCH69.28c (SCO3858).
  Dimethylallyl diphosphate <=> tRNA containing 6-isopentenyladenosine. Dimethylallyl diphosphate + tRNA adenine <=> Diphosphate + tRNA containing 6-isopentenyladenosine (R01122, EC 2.5.1.75). Catalysed by tRNA dimethylallyltransferase: SC4H2.12 (SCO5791).
  Dimethylallyl diphosphate <=> 1-Hydroxy-2-methyl-2-butenyl 4-diphosphate. Dimethylallyl diphosphate + 2 Oxidized ferredoxin + H2O <=> 1-Hydroxy-2-methyl-2-butenyl 4-diphosphate + 2 Reduced ferredoxin + 2 H+ (R08210, EC 1.17.7.4). Catalysed by 4-hydroxy-3-methylbut-2-en-1-yl diphosphate reductase: SCK7.31.
  Chorismate <=> 3-[(1-Carboxyvinyl)oxy]benzoate. Chorismate <=> 3-[(1-Carboxyvinyl)oxy]benzoate + H2O (R10666, EC 4.2.1.151). Catalysed by chorismate dehydratase: SCD35.13 (SCO4506).
  3-[(1-Carboxyvinyl)oxy]benzoate <=> 6-Amino-6-deoxyfutalosine. S-Adenosyl-L-methionine + 3-[(1-Carboxyvinyl)oxy]benzoate + H2O <=> 6-Amino-6-deoxyfutalosine + L-Methionine + HCO3- (R10667, EC 2.5.1.120). Catalysed by aminodeoxyfutalosine synthase: SCD69.14 (SCO4494).
  Dehypoxanthine futalosine <=> Cyclic dehypoxanthine futalosine. Dehypoxanthine futalosine + S-Adenosyl-L-methionine <=> Cyclic dehypoxanthine futalosine + 5'-Deoxyadenosine + L-Methionine (R08588, EC 1.21.98.1). Catalysed by cyclic dehypoxanthinyl futalosine synthase: SCD16A.33c (SCO4550).
  Cyclic dehypoxanthine futalosine <=> 1,4-Dihydroxy-6-naphthoate. Cyclic dehypoxanthine futalosine <=> 1,4-Dihydroxy-6-naphthoate + Glycerone (R08589, EC 4.1.99.29). Catalysed by 5,8-dihydroxy-2-naphthoate synthase: SCD12A.09c (SCO4326).
  Menaquinone <=> Menaquinol. Menaquinone + H+ + NADH <=> Menaquinol + NAD+ (R02964, EC 1.6.5.2). Catalysed by NAD(P)H dehydrogenase (quinone): SCD20.11c (SCO4593).
  6-Amino-6-deoxyfutalosine <=> Futalosine. 6-Amino-6-deoxyfutalosine + H2O <=> Futalosine + Ammonia (R10695, EC 3.5.4.40). Catalysed by aminodeoxyfutalosine deaminase: SC6A9.05 (SCO5662).
  Futalosine <=> Dehypoxanthine futalosine. Futalosine + H2O <=> Dehypoxanthine futalosine + Hypoxanthine (R08587, EC 3.2.2.26). Catalysed by futalosine hydrolase: SCD12A.10c (SCO4327).
  2,3-Dihydroxybenzoate <=> Enterochelin. 6 ATP + 3 2,3-Dihydroxybenzoate + 3 L-Serine <=> Enterochelin + 6 AMP + 6 Diphosphate (R07644, EC 6.3.2.14). Catalysed by enterobactin synthetase component D / holo-[acyl-carrier protein] synthase: SC5A7.23 (SCO6673); 2,3-dihydroxybenzoate---[aryl-carrier protein] ligase: SC4C2.16c (SCO7681).
  Isochorismate <=> Salicylate. Isochorismate <=> Salicylate + Pyruvate (R06602, EC 4.2.99.21). Catalysed by salicylate synthetase: SC4C2.26 (SCO7691).
  Phylloquinol <=> Phylloquinone. Phylloquinone + NADH + H+ <=> Phylloquinol + NAD+ (R03816, EC 1.6.5.2). Catalysed by NAD(P)H dehydrogenase (quinone): SCD20.11c.
  Diacetyl <=> (S)-Acetoin. Diacetyl + NADH + H+ <=> (S)-Acetoin + NAD+ (R09078, EC 1.1.1.304). Catalysed by meso-butanediol dehydrogenase / (S,S)-butanediol dehydrogenase / diacetyl reductase: SCF20.02 (SCO0256).
  L-Valine <=> 3-Methyl-2-oxobutanoic acid. L-Valine + Pyruvate <=> 3-Methyl-2-oxobutanoic acid + L-Alanine (R01215, EC 2.6.1.66). Catalysed by alanine-synthesizing transaminase: 2SCK36.07c (SCO4984), SC2H4.04c (SCO6222).
  L-Valine <=> 3-Methyl-2-oxobutanoic acid. L-Valine + H2O + NAD+ <=> 3-Methyl-2-oxobutanoic acid + Ammonia + NADH + H+ (R01434, EC 1.4.1.23). Catalysed by valine dehydrogenase (NAD+): vdh (SCO4089).
  2-Oxoglutarate <=> Succinyl-CoA. 2 Reduced ferredoxin + Succinyl-CoA + CO2 + 2 H+ <=> 2 Oxidized ferredoxin + 2-Oxoglutarate + CoA (R01197, EC 1.2.7.11, 1.2.7.3). Catalysed by 2-oxoglutarate/2-oxoacid ferredoxin oxidoreductase subunit alpha: SCD20.13c, SCAH10.35c; 2-oxoglutarate/2-oxoacid ferredoxin oxidoreductase subunit beta: SCD20.12c, SCAH10.34c.
  2-Oxoglutarate <=> Succinyl-CoA. 2-Oxoglutarate + CoA + NAD+ <=> Succinyl-CoA + CO2 + NADH + H+ (R08549, EC 1.2.1.105). Catalysed by dihydrolipoyl dehydrogenase: SC5F7.21; 2-oxoglutarate dehydrogenase E2 component (dihydrolipoamide succinyltransferase): 2SCG18.15c (SCO1268), SC4B10.24c (SCO7123); multifunctional 2-oxoglutarate metabolism enzyme: SCCB12.05c (SCO5281).
  L-Glutamate <=> 2-Oxoglutarate. 2 L-Glutamate + NADP+ <=> L-Glutamine + 2-Oxoglutarate + NADPH + H+ (R00114, EC 1.4.1.13). Catalysed by glutamate synthase (NADPH) large chain: SC3A3.04c (SCO2026); glutamate synthase (NADPH) small chain: SC3C9.12 (SCO1977), SC3A3.03c (SCO2025).
  L-Glutamate <=> L-Glutamyl 5-phosphate. ATP + L-Glutamate <=> ADP + L-Glutamyl 5-phosphate (R00239, EC 2.7.2.11). Catalysed by glutamate 5-kinase: proB (SCO2587).
  L-Glutamate <=> N-Acetyl-L-glutamate. Acetyl-CoA + L-Glutamate <=> CoA + N-Acetyl-L-glutamate (R00259, EC 2.3.1.1). Catalysed by amino-acid N-acetyltransferase: SCE94.27c (SCO3376); glutamate N-acetyltransferase / amino-acid N-acetyltransferase: SCL24.15c (SCO1579); N-acetylglutamate synthase: SC9E12.19c (SCO5134).
  N-Acetyl-L-glutamate <=> N-Acetyl-L-glutamate 5-phosphate. ATP + N-Acetyl-L-glutamate <=> ADP + N-Acetyl-L-glutamate 5-phosphate (R02649, EC 2.7.2.8). Catalysed by acetylglutamate kinase: SCL24.14c (SCO1578).
  L-Glutamate + L-Aspartate 4-semialdehyde <=> 2-Oxoglutarate + L-2,4-Diaminobutanoate (R06977, EC 2.6.1.76). Catalysed by diaminobutyrate-2-oxoglutarate transaminase: SCI39.12 (SCO1865), SC4H2.20 (SCO5799).
  Links L-2,4-Diaminobutanoate and 1,3-Diaminopropane. L-2,4-Diaminobutanoate <=> 1,3-Diaminopropane + CO2 (R07650, EC 4.1.1.86). Catalysed by L-2,4-diaminobutyrate decarboxylase: SC7H2.31c (SCO2017), SCC105.13.
  Uroporphyrinogen I <=> Coproporphyrinogen I. Uroporphyrinogen I <=> Coproporphyrinogen I + 4 CO2 (R04972, EC 4.1.1.37). Catalysed by uroporphyrinogen decarboxylase: hemE.
  Coproporphyrinogen III <=> Coproporphyrin III. Coproporphyrinogen III + 3 Oxygen <=> Coproporphyrin III + 3 Hydrogen peroxide (R04178, EC 1.3.3.15). Catalysed by protoporphyrinogen/coproporphyrinogen III oxidase: SC1C3.29.
  Protoporphyrin <=> Magnesium protoporphyrin. ATP + Protoporphyrin + Magnesium cation + H2O <=> ADP + Orthophosphate + Magnesium protoporphyrin + 2 H+ (R03877, EC 6.6.1.1). Catalysed by magnesium chelatase subunit D: SCI8.35 (SCO1850), SCCB12.02 (SCO5278); magnesium chelatase subunit I: SCCB12.01 (SCO5277).
  Heme <=> Heme O. Heme + H2O + trans,trans-Farnesyl diphosphate <=> Heme O + Diphosphate (R07411, EC 2.5.1.141). Catalysed by heme o synthase: SCC22.16c (SCO1934).
  Heme O <=> Heme A. Heme O + H2O + 2 Acceptor <=> Heme A + 2 Reduced acceptor (R07412, EC 1.17.99.9). Catalysed by heme a synthase: SCC22.12 (SCO1930).
  Heme <=> Biliverdin. Heme + 6 Reduced ferredoxin + 3 Oxygen + 6 H+ <=> Biliverdin + Fe2+ + CO + 6 Oxidized ferredoxin + 3 H2O (R11579, EC 1.14.15.20). Catalysed by heme oxygenase (biliverdin-producing, ferredoxin): SCC75A.13 (SCO2267).
  3-Phospho-D-glycerate <=> 3-Phospho-D-glyceroyl phosphate. ATP + 3-Phospho-D-glycerate <=> ADP + 3-Phospho-D-glyceroyl phosphate (R01512, EC 2.7.2.3). Catalysed by phosphoglycerate kinase: SCC54.06c (SCO1946).
  3-Phospho-D-glycerate <=> 3-Phosphonooxypyruvate. 3-Phospho-D-glycerate + NAD+ <=> 3-Phosphonooxypyruvate + NADH + H+ (R01513, EC 1.1.1.95). Catalysed by D-3-phosphoglycerate dehydrogenase / 2-oxoglutarate reductase: SCE65.14c (SCO3478), serA (SCO5515).
  L-Serine <=> Pyruvate. L-Serine <=> Pyruvate + Ammonia (R00220, EC 4.3.1.17, 4.3.1.19). Catalysed by L-serine dehydratase: sdaA (SCO5469); threonine dehydratase: 2SCK31.22 (SCO4962), SC5F8.02c (SCO7292).
  L-Serine <=> O-Phospho-L-serine. O-Phospho-L-serine + H2O <=> L-Serine + Orthophosphate (R00582, EC 3.1.3.3). Catalysed by phosphoserine phosphatase: SCI28.02 (SCO1808).
  O-Phospho-L-serine <=> 3-Phosphonooxypyruvate. O-Phospho-L-serine + 2-Oxoglutarate <=> 3-Phosphonooxypyruvate + L-Glutamate (R04173, EC 2.6.1.52). Catalysed by phosphoserine aminotransferase: SCD19.21c (SCO4366).
  L-Serine <=> L-Cysteine. L-Serine + Hydrogen sulfide <=> L-Cysteine + H2O (R00891, EC 4.2.1.22). Catalysed by cystathionine beta-synthase: SCE25.18c (SCO3077).
  L-Serine <=> L-Cystathionine. L-Serine + L-Homocysteine <=> L-Cystathionine + H2O (R01290, EC 4.2.1.22). Catalysed by cystathionine beta-synthase: SCE25.18c.
  L-Cystathionine <=> L-Cysteine. L-Cystathionine + H2O <=> L-Cysteine + Ammonia + 2-Oxobutanoate (R01001, EC 4.4.1.1). Catalysed by cystathionine gamma-lyase: SCQ11.03c (SCO3920).
  L-Cystathionine <=> L-Homocysteine. L-Cystathionine + H2O <=> L-Homocysteine + Ammonia + Pyruvate (R01286, EC 4.4.1.13). Catalysed by cysteine-S-conjugate beta-lyase: malY (SCO0435), 3SC5B7.09c (SCO0731).
  L-Homocysteine <=> L-Methionine. 5-Methyltetrahydrofolate + L-Homocysteine <=> Tetrahydrofolate + L-Methionine (R00946, EC 2.1.1.13). Catalysed by 5-methyltetrahydrofolate--homocysteine methyltransferase: SCI46.02c (SCO1657).
  2-(2'-Methylthio)ethylmalic acid <=> 3-(2'-Methylthio)ethylmalic acid (R08620, EC 4.2.1.170). Catalysed by 3-isopropylmalate/(R)-2-methylmalate dehydratase large subunit: leuC.
  2-Oxo-5-methylthiopentanoic acid <=> Homomethionine. 2-Oxo-5-methylthiopentanoic acid + L-Amino acid <=> Homomethionine + 2-Oxo acid (R08622, EC 2.6.1.-). Catalysed by branched-chain amino acid aminotransferase: SCL11.02c, ilvE.
  L-Homocysteine <=> L-Methionine. 5-Methyltetrahydropteroyltri-L-glutamate + L-Homocysteine <=> Tetrahydropteroyltri-L-glutamate + L-Methionine (R04405, EC 2.1.1.14). Catalysed by 5-methyltetrahydropteroyltriglutamate--homocysteine methyltransferase: SCBAC19F3.12 (SCO0985).
  L-Homocysteine <=> L-Methionine. S-Methyl-L-methionine + L-Homocysteine <=> 2 L-Methionine (R11063, EC 2.1.1.10). Catalysed by homocysteine S-methyltransferase: SC9B2.24c (SCO6137).
  D-Glycerate <=> 2-Phospho-D-glycerate. D-Glycerate + ATP <=> 2-Phospho-D-glycerate + ADP (R08572, EC 2.7.1.165). Catalysed by glycerate 2-kinase: SC6G10.18 (SCO2145), SC9C7.02 (SCO6466).
  2-Phospho-D-glycerate <=> Phosphoenolpyruvate. 2-Phospho-D-glycerate <=> Phosphoenolpyruvate + H2O (R00658, EC 4.2.1.11). Catalysed by enolase 1/2/3: SCE41.05c (SCO3096), SC10F4.11c (SCO7638).
  2-Phospho-D-glycerate <=> 3-Phospho-D-glycerate (R01518, EC 5.4.2.11, 5.4.2.12). Catalysed by 2,3-bisphosphoglycerate-dependent phosphoglycerate mutase: pgm (SCO4209); 2,3-bisphosphoglycerate-independent phosphoglycerate mutase: SC1A2.27c. (SCO6818); 2,3-bisphosphoglycerate-dependent phosphoglycerate mutase: SCC30.07c (SCO2299).
  Ammonia <=> L-Glutamine. L-Glutamine + H2O <=> L-Glutamate + Ammonia (R00256, EC 3.5.1.2, 6.3.5.5). Catalysed by glutaminase: SC4G1.15 (SCO7049); carbamoyl-phosphate synthase large subunit: SC9C5.07c; carbamoyl-phosphate synthase small subunit: SC9C5.08c; phosphoribosylformylglycinamidine synthase subunit PurQ / glutaminase: SCD25.14 (SCO4078).
  L-Proline <=> (S)-1-Pyrroline-5-carboxylate. L-Proline + NAD+ <=> (S)-1-Pyrroline-5-carboxylate + NADH + H+ (R01248, EC 1.5.1.2). Catalysed by pyrroline-5-carboxylate reductase: SCE7.04c (SCO3337).
  L-Proline <=> (S)-1-Pyrroline-5-carboxylate. L-Proline + NADP+ <=> (S)-1-Pyrroline-5-carboxylate + NADPH + H+ (R01251, EC 1.5.1.2). Catalysed by pyrroline-5-carboxylate reductase: SCE7.04c.
  L-Proline <=> (S)-1-Pyrroline-5-carboxylate. L-Proline + Quinone <=> (S)-1-Pyrroline-5-carboxylate + Hydroquinone (R01253, EC 1.5.5.2). Catalysed by proline dehydrogenase: SC8D9.31 (SCO5519).
  ATP + Glycerol <=> ADP + sn-Glycerol 3-phosphate (R00847, EC 2.7.1.30). Catalysed by glycerol kinase: glpK2 (SCO0509), SCI52.02 (SCO1660).
  Links sn-Glycerol 3-phosphate and Glycerol. sn-Glycerol 3-phosphate + H2O <=> Glycerol + Orthophosphate (R00841, EC 3.1.3.21). Catalysed by glycerol-1-phosphatase: SCI51.28c (SCO1788).
  Links D-Glyceraldehyde and D-Glycerate. D-Glyceraldehyde + NAD+ + H2O <=> D-Glycerate + NADH + H+ (R01752, EC 1.2.1.3). Catalysed by aldehyde dehydrogenase (NAD+): SCI30A.27c, SCE9.27c, SCK13.05c, SC9A4.01.
  CDP-diacylglycerol <=> Phosphatidylserine. CDP-diacylglycerol + L-Serine <=> CMP + Phosphatidylserine (R01800, EC 2.7.8.8). Catalysed by CDP-diacylglycerol---serine O-phosphatidyltransferase: SC9C7.03c (SCO6467).
  Phosphatidylserine <=> Phosphatidylethanolamine. Phosphatidylserine <=> Phosphatidylethanolamine + CO2 (R02055, EC 4.1.1.65). Catalysed by phosphatidylserine decarboxylase: SC9C7.04c (SCO6468).
  Phosphatidate <=> CDP-diacylglycerol. CTP + Phosphatidate <=> Diphosphate + CDP-diacylglycerol (R01799, EC 2.7.7.41). Catalysed by phosphatidate cytidylyltransferase: SC6A9.39c (SCO5628).
  Phosphatidate <=> 1-Acyl-sn-glycerol 3-phosphate. Phosphatidate + CoA <=> 1-Acyl-sn-glycerol 3-phosphate + Acyl-CoA (R02241, EC 2.3.1.51). Catalysed by 1-acyl-sn-glycerol-3-phosphate acyltransferase: 2SCG1.03 (SCO1228), SCL24.02 (SCO1566), 2SCI34.12c (SCO1759), SC6E10.16c (SCO2122).
  Phosphatidylcholine <=> 1,2-Diacyl-sn-glycerol. Phosphatidylcholine + H2O <=> 1,2-Diacyl-sn-glycerol + Choline phosphate (R01312, EC 3.1.4.3). Catalysed by phospholipase C: SC6G3.07 (SCO6691).
  Links Triacylglycerol and 1,2-Diacyl-sn-glycerol. Triacylglycerol + CoA <=> 1,2-Diacyl-sn-glycerol + Acyl-CoA (R02251, EC 2.3.1.20). Catalysed by wax synthase / diacylglycerol O-acyltransferase: SCJ21.04c (SCO0123), SCM11.13c (SCO0958), 2SCG18.27c (SCO1280); diacylglycerol O-acyltransferase / trehalose O-mycolyltransferase / mycolyltransferase Ag85: SC1F2.06 (SCO6609).
  Phosphatidylethanolamine <=> 1,2-Diacyl-sn-glycerol. Phosphatidylethanolamine + H2O <=> 1,2-Diacyl-sn-glycerol + Ethanolamine phosphate (R02052, EC 3.1.4.3). Catalysed by phospholipase C: SC6G3.07.
  ADP <=> ATP. ATP + NDP <=> ADP + Nucleoside triphosphate (R00331, EC 2.7.4.6). Catalysed by nucleoside-diphosphate kinase: SCC88.23c (SCO2612).
  L-Ornithine <=> L-Glutamate 5-semialdehyde. L-Ornithine + 2-Oxoglutarate <=> L-Glutamate 5-semialdehyde + L-Glutamate (R00667, EC 2.6.1.13). Catalysed by ornithine--oxo-acid transaminase: rocD (SCO1223), SC6A5.18 (SCO6769).
  L-Glutamate 5-semialdehyde <=> L-Glutamyl 5-phosphate. L-Glutamate 5-semialdehyde + Orthophosphate + NADP+ <=> L-Glutamyl 5-phosphate + NADPH + H+ (R03313, EC 1.2.1.41). Catalysed by glutamate-5-semialdehyde dehydrogenase: proA (SCO2585).
  N-Acetyl-L-glutamate 5-semialdehyde <=> N-Acetyl-L-glutamate 5-phosphate. N-Acetyl-L-glutamate 5-semialdehyde + Orthophosphate + NADP+ <=> N-Acetyl-L-glutamate 5-phosphate + NADPH + H+ (R03443, EC 1.2.1.38). Catalysed by N-acetyl-gamma-glutamyl-phosphate reductase: argC (SCO1580).
  L-Ornithine <=> Putrescine. L-Ornithine <=> Putrescine + CO2 (R00670, EC 4.1.1.17). Catalysed by ornithine decarboxylase: SC1C3.23 (SCO6035).
  S-Adenosylmethioninamine + Putrescine <=> Spermidine. S-Adenosylmethioninamine + Putrescine <=> 5'-Methylthioadenosine + Spermidine (R01920, EC 2.5.1.16). Catalysed by spermidine synthase: SCC24.26c (SCO2455), SCH10.33c (SCO3655).
  sn-Glycerol 3-phosphate <=> Glycerone phosphate. sn-Glycerol 3-phosphate + NAD+ <=> Glycerone phosphate + NADH + H+ (R00842, EC 1.1.1.94). Catalysed by glycerol-3-phosphate dehydrogenase (NAD(P)+): SC7A1.03 (SCO5559).
  sn-Glycerol 3-phosphate <=> Glycerone phosphate. sn-Glycerol 3-phosphate + NADP+ <=> Glycerone phosphate + NADPH + H+ (R00844, EC 1.1.1.94). Catalysed by glycerol-3-phosphate dehydrogenase (NAD(P)+): SC7A1.03.
  sn-Glycerol 3-phosphate <=> Glycerone phosphate. sn-Glycerol 3-phosphate + FAD <=> Glycerone phosphate + FADH2 (R00848, EC 1.1.5.3). Catalysed by glycerol-3-phosphate dehydrogenase: SCF91.30 (SCO0670), SCI52.03 (SCO1661), SCD63.06 (SCO4774), SC8F11.31 (SCO7005).
  D-Ribulose 5-phosphate <=> D-Xylulose 5-phosphate (R01529, EC 5.1.3.1). Catalysed by ribulose-phosphate 3-epimerase: SCL6.21c (SCO1464).
  2-Polyprenyl-6-methoxy-1,4-benzoquinone <=> 2-Polyprenyl-3-methyl-6-methoxy-1,4-benzoquinone. 2-Polyprenyl-6-methoxy-1,4-benzoquinone + S-Adenosyl-L-methionine <=> 2-Polyprenyl-3-methyl-6-methoxy-1,4-benzoquinone + S-Adenosyl-L-homocysteine (R08774). Catalysed by demethylmenaquinone methyltransferase / 2-methoxy-6-polyprenyl-1,4-benzoquinol methylase: SCD16A.27c.
  D-Fructose 6-phosphate <=> D-Fructose 1,6-bisphosphate. ATP + D-Fructose 6-phosphate <=> ADP + D-Fructose 1,6-bisphosphate (R00756, EC 2.7.1.11). Catalysed by ATP-dependent phosphofructokinase / diphosphate-dependent phosphofructokinase: pfkA3 (SCO1214), SC6E10.13c (SCO2119), SC6A11.02 (SCO5426).
  D-Fructose 1,6-bisphosphate <=> Glycerone phosphate + D-Glyceraldehyde 3-phosphate (R01068, EC 4.1.2.13). Catalysed by fructose-bisphosphate aldolase, class II: SCH10.27c (SCO3649), agaY (SCO5852).
  D-Glyceraldehyde 3-phosphate <=> Glycerone phosphate (R01015, EC 5.3.1.1). Catalysed by triosephosphate isomerase (TIM): SCF55.02c (SCO0578), tpiA (SCO1945).
  D-Glyceraldehyde 3-phosphate <=> 3-Phospho-D-glyceroyl phosphate. D-Glyceraldehyde 3-phosphate + Orthophosphate + NAD+ <=> 3-Phospho-D-glyceroyl phosphate + NADH + H+ (R01061, EC 1.2.1.12). Catalysed by glyceraldehyde 3-phosphate dehydrogenase (phosphorylating): SCC54.07c (SCO1947), SC4G1.06c (SCO7040), SCBAC25F8.03c (SCO7511).
  D-Glyceraldehyde 3-phosphate + D-Fructose 6-phosphate <=> D-Erythrose 4-phosphate + D-Xylulose 5-phosphate. D-Fructose 6-phosphate + D-Glyceraldehyde 3-phosphate <=> D-Erythrose 4-phosphate + D-Xylulose 5-phosphate (R01067, EC 2.2.1.1). Catalysed by transketolase: tktA1 (SCO1935), tktA2 (SCO6497), tktB (SCO6663).
  D-Glyceraldehyde 3-phosphate + Sedoheptulose 7-phosphate <=> D-Xylulose 5-phosphate + D-Ribose 5-phosphate. Sedoheptulose 7-phosphate + D-Glyceraldehyde 3-phosphate <=> D-Ribose 5-phosphate + D-Xylulose 5-phosphate (R01641, EC 2.2.1.1). Catalysed by transketolase: tktA1, tktA2, tktB.
  D-Ribose 5-phosphate <=> 5-Phospho-alpha-D-ribose 1-diphosphate. ATP + D-Ribose 5-phosphate <=> AMP + 5-Phospho-alpha-D-ribose 1-diphosphate (R01049, EC 2.7.6.1). Catalysed by ribose-phosphate pyrophosphokinase: prsA (SCO0782), SCE66.02 (SCO3123).
  D-Ribose 5-phosphate <=> D-Ribulose 5-phosphate (R01056, EC 5.3.1.6). Catalysed by ribose 5-phosphate isomerase B: SCF55.03c (SCO0579), 2SCG58.24c (SCO1224), SC8E4.02c (SCO2627).
  D-Glyceraldehyde 3-phosphate + Sedoheptulose 7-phosphate <=> D-Erythrose 4-phosphate + D-Fructose 6-phosphate. Sedoheptulose 7-phosphate + D-Glyceraldehyde 3-phosphate <=> D-Erythrose 4-phosphate + D-Fructose 6-phosphate (R08575, EC 2.2.1.2). Catalysed by transaldolase: tal2 (SCO1936), tal1 (SCO6662).
  D-Fructose 6-phosphate <=> D-Fructose 1,6-bisphosphate. D-Fructose 1,6-bisphosphate + H2O <=> D-Fructose 6-phosphate + Orthophosphate (R00762, EC 3.1.3.11). Catalysed by fructose-1,6-bisphosphatase II: SCK7.20c (SCO5047).
  D-Fructose 6-phosphate <=> D-Fructose 1,6-bisphosphate. Diphosphate + D-Fructose 6-phosphate <=> Orthophosphate + D-Fructose 1,6-bisphosphate (R00764, EC 2.7.1.90). Catalysed by ATP-dependent phosphofructokinase / diphosphate-dependent phosphofructokinase: pfkA3, SC6E10.13c, SC6A11.02.
  NDP-2-amino-4-oxo-2,6-dideoxy-D-galactose <=> NDP-2-amino-2,6-dideoxy-D-galactose (R11433). Catalysed by NDP-hexose 4-ketoreductase: SCO5176.
  L-2-Aminoadipate <=> 2-Oxoadipate. L-2-Aminoadipate + 2-Oxoglutarate <=> 2-Oxoadipate + L-Glutamate (R01939, EC 2.6.1.39). Catalysed by 2-aminoadipate transaminase: SCE68.04c.
  2-Oxoadipate <=> Glutaryl-CoA. 2-Oxoadipate + CoA + NAD+ <=> Glutaryl-CoA + CO2 + NADH + H+ (R01933, EC 1.2.1.-). Catalysed by dihydrolipoyl dehydrogenase: SC5F7.21; 2-oxoglutarate dehydrogenase E2 component (dihydrolipoamide succinyltransferase): 2SCG18.15c, SC4B10.24c.
  Glutaryl-CoA <=> Crotonoyl-CoA. Glutaryl-CoA + Electron-transferring flavoprotein <=> Crotonoyl-CoA + Reduced electron-transferring flavoprotein + CO2 (R02488, EC 1.3.8.6). Catalysed by glutaryl-CoA dehydrogenase: 2SCI34.03c (SCO1750).
  Deacetylcephalosporin C <=> Cephalosporin C. Cephalosporin C + H2O <=> Deacetylcephalosporin C + Acetate (R03062, EC 3.1.1.41). Catalysed by cephalosporin-C deacetylase: SC4G1.23c (SCO7057).
  Cephalosporin C <=> (7R)-7-(5-Carboxy-5-oxopentanoyl)aminocephalosporinate. Cephalosporin C + H2O + Oxygen <=> (7R)-7-(5-Carboxy-5-oxopentanoyl)aminocephalosporinate + Ammonia + Hydrogen peroxide (R07400, EC 1.4.3.3). Catalysed by D-amino-acid oxidase: SC5F2A.23c (SCO6740).
